SRR9206197.asm1 (Gibbons-Lab/2021_microbiome_course_data): Pyruvate metabolism
Organism: an organism or community that the file does not name
20 reactions and 25 genes.
The model file names no subsystems; reactions are grouped by the subsystem or pathway that their identifiers have in BiGG, VMH, KEGG or MetaCyc, so a group may be only a fragment of its pathway.

reaction | equation | compartment | EC | gene rule | PMID
AADb | Acetate + ATP ⇌ Acetyl-adenylate + Diphosphate | cytosol | - | k141_7_76 | -
AADa | Acetyl-adenylate + Coenzyme A ⇌ Acetyl-CoA + AMP | cytosol | - | k141_7_76 | -
ACALD: Acetaldehyde dehydrogenase (acetylating) | Acetaldehyde + Coenzyme A + Nicotinamide adenine dinucleotide ⇌ Acetyl-CoA + H+ + Nicotinamide adenine dinucleotide - reduced | cytosol | 1.2.1.10 | k141_7_89 | -
PTAr: Phosphotransacetylase | Acetyl-CoA + Phosphate ⇌ Acetyl phosphate + Coenzyme A | cytosol | 2.3.1.8 | k141_162_8 or k141_163_11 | -
ACKr: Acetate kinase | Acetate + ATP ⇌ Acetyl phosphate + ADP | cytosol | 2.7.2.1, 2.7.2.15 | k141_100_103 or k141_163_10 | -
SUCOAACTr: Succinyl-CoA:acetate CoA transferase | Acetate + Succinyl-CoA ⇌ Acetyl-CoA + Succinate | cytosol | 2.8.3.18 | k141_90_79 | -
ACLS_d: 2-alpha-Hydroxyethylthiamine diphosphate lipoamide | Hydroxy ethyl Thiamin diphosphate + Lipoamide ⇌ S-Acetyldihydrolipoamide + Thiamine diphosphate | cytosol | - | k141_42_30 | -
ACS: Acetyl-CoA synthetase | Acetate + ATP + Coenzyme A → Acetyl-CoA + AMP + Diphosphate | cytosol | 6.2.1.1 | k141_7_76 | -
ALR3: Aldose reductase (acetol) | Acetol cytosol + H+ + Nicotinamide adenine dinucleotide phosphate - reduced → (S)-Propane-1,2-diol + Nicotinamide adenine dinucleotide phosphate | cytosol | - | k141_24_128 | -
LALDO: D-Lactaldehyde NAD+ oxidoreductase (glutathione-formylating) | Reduced glutathione + D-Lactaldehyde + Nicotinamide adenine dinucleotide ⇌ H+ + (R)-S-Lactoylglutathione + Nicotinamide adenine dinucleotide - reduced | cytosol | - | - | -
LacR: Lactate racemase | L-Lactate ⇌ D-Lactate | cytosol | 5.1.2.1 | - | -
LDH_D: D-lactate dehydrogenase | D-Lactate + Nicotinamide adenine dinucleotide ⇌ H+ + Nicotinamide adenine dinucleotide - reduced + Pyruvate | cytosol | 1.1.1.28 | k141_120_64 or k141_157_58 | -
PFL: Pyruvate formate lyase | Coenzyme A + Pyruvate → Acetyl-CoA + Formate | cytosol | 2.3.1.54 | k141_29_17 or k141_78_144 or (k141_29_17 and k141_29_18) or (k141_78_144 and k141_78_145) | -
PFOR: Pyruvate flavodoxin oxidoreductase | Coenzyme A + Flavodoxin (oxidized) - obsolete + H+ + Pyruvate → Acetyl-CoA + CO2 + Flavodoxin (reduced) - obsolete | cytosol | 1.2.7.-, 1.2.7.1 | (k141_153_3 and k141_16_31) or (k141_153_3 and k141_42_31) | -
PYROX_1: Pyruvate oxidase | H+ + O2 + Phosphate + Pyruvate → Acetyl phosphate + CO2 + Hydrogen peroxide | cytosol | - | k141_91_18 | -
NAabcO: Sodium transport out via ABC system | ATP [cytosol] + H2O [cytosol] + Sodium [cytosol] → ADP [cytosol] + H+ [cytosol] + Sodium [extracellular space] + Phosphate [cytosol] | several | 3.6.3.15, 3.6.3.7 | k141_71_90 or (k141_11_13 and k141_11_14) | -
OAADC: Oxaloacetate decarboxylase | H+ + Oxaloacetate → CO2 + Pyruvate | cytosol | 1.1.1.38, 1.1.1.40, 4.1.1.3 | k141_162_8 or k141_99_30 | -
OAADCS: Oxaloacetate decarboxylase sodium pump | H+ [cytosol] + 2 Sodium [cytosol] + Oxaloacetate [cytosol] → CO2 [cytosol] + 2 Sodium [periplasm] + Pyruvate [cytosol] | several | - | k141_156_24 and k141_99_30 | -
ALCD2ir: Alcohol dehydrogenase  reverse rxn  acetaldehyde   ethanol | Acetaldehyde + H+ + Nicotinamide adenine dinucleotide - reduced ⇌ Ethanol + Nicotinamide adenine dinucleotide | cytosol | 1.1.1.1, 1.1.1.71 | k141_124_4 or k141_7_89 | -
ALCD2x: Alcohol dehydrogenase (ethanol) | Ethanol + Nicotinamide adenine dinucleotide ⇌ Acetaldehyde + H+ + Nicotinamide adenine dinucleotide - reduced | cytosol | 1.1.1.1, 1.1.1.71 | k141_124_4 or k141_7_89 | -

Genes: k141_7_76, k141_7_89, k141_100_103, k141_163_10, k141_42_30, k141_124_4, k141_24_128, k141_120_64, k141_157_58, k141_71_90, k141_11_13, k141_11_14, k141_162_8, k141_99_30, k141_156_24, k141_29_17, k141_78_144, k141_29_18, k141_78_145, k141_153_3, k141_16_31, k141_42_31, k141_163_11, k141_91_18, k141_90_79